A KEGG organism pathway
Organism: Enterobacter sp. JJBC (Prokaryotes > Bacteria > Enterobacteria > Enterobacter)
The steps and any description are KEGG's general ones. This genome's genes are matched to them by orthology.
Only part of this genome's gene assignments is listed here.

[Reaction sequence 1 (genes listed for only part of it)]
1) L-Glutamate => L-Glutamyl-tRNA(Glu). tRNA(Glu) + L-Glutamate + ATP <=> L-Glutamyl-tRNA(Glu) + Diphosphate + AMP (R05578, EC 6.1.1.17). Catalysed by glutamyl-tRNA synthetase: gltX (RY075_16290).
2) L-Glutamyl-tRNA(Glu) => (S)-4-Amino-5-oxopentanoate. L-Glutamyl-tRNA(Glu) + NADPH + H+ <=> (S)-4-Amino-5-oxopentanoate + tRNA(Glu) + NADP+ (R04109, EC 1.2.1.70). Catalysed by glutamyl-tRNA reductase: hemA (RY075_13440).
3) (S)-4-Amino-5-oxopentanoate => 5-Aminolevulinate. Reaction R02272.
4) 5-Aminolevulinate => Porphobilinogen. 2 5-Aminolevulinate <=> Porphobilinogen + 2 H2O (R00036, EC 4.2.1.24). Catalysed by porphobilinogen synthase: hemB (RY075_05170).
5) Porphobilinogen => Hydroxymethylbilane. 4 Porphobilinogen + H2O <=> Hydroxymethylbilane + 4 Ammonia (R00084, EC 2.5.1.61). Catalysed by hydroxymethylbilane synthase: hemC (RY075_00975).
6) Hydroxymethylbilane => Uroporphyrinogen III. Hydroxymethylbilane <=> Uroporphyrinogen III + H2O (R03165, EC 4.2.1.75). Catalysed by uroporphyrinogen-III synthase: hemD (RY075_00970).
7) Uroporphyrinogen III => Coproporphyrinogen III. Uroporphyrinogen III <=> Coproporphyrinogen III + 4 CO2 (R03197, EC 4.1.1.37). Catalysed by uroporphyrinogen decarboxylase: hemE (RY075_01385).
8) Coproporphyrinogen III => Protoporphyrinogen IX. Coproporphyrinogen III + Oxygen <=> Protoporphyrinogen IX + 2 CO2 + 2 H2O (R03220, EC 1.3.3.3). Catalysed by coproporphyrinogen III oxidase: hemF (RY075_16425). Alternatively: Coproporphyrinogen III + 2 S-Adenosyl-L-methionine <=> Protoporphyrinogen IX + 2 CO2 + 2 L-Methionine + 2 5'-Deoxyadenosine (R06895, EC 1.3.98.3). Catalysed by oxygen-independent coproporphyrinogen III oxidase: hemN (RY075_22970).
9) Protoporphyrinogen IX => Protoporphyrin. Protoporphyrinogen IX + 3 Quinone <=> Protoporphyrin + 3 Hydroquinone (R09489, EC 1.3.5.3). Catalysed by menaquinone-dependent protoporphyrinogen oxidase: hemG (RY075_22125).
10) Protoporphyrin => Heme. Protoporphyrin + Fe2+ <=> Heme + 2 H+ (R00310, EC 4.98.1.1). Catalysed by protoporphyrin/coproporphyrin ferrochelatase: hemH (RY075_05745).

[Reaction sequence 2 (genes listed for only part of it)]
1) Sulfur-carrier protein => Adenylyl-[sulfur-carrier protein]. Sulfur-carrier protein + ATP <=> Adenylyl-[sulfur-carrier protein] + Diphosphate (R07459, EC 2.7.7.73). Catalysed by sulfur carrier protein ThiS adenylyltransferase: thiF (RY075_01360).
2) Adenylyl-[sulfur-carrier protein] => Thiocarboxy-[sulfur-carrier protein]. [Enzyme]-S-sulfanylcysteine + Adenylyl-[sulfur-carrier protein] + Reduced acceptor <=> AMP + Thiocarboxy-[sulfur-carrier protein] + [Enzyme]-cysteine + Acceptor (R07461, EC 2.8.1.4). Catalysed by tRNA uracil 4-sulfurtransferase: thiI (RY075_05425).
3) New starting compound: L-Tyrosine => Iminoglycine. L-Tyrosine + S-Adenosyl-L-methionine + Reduced acceptor <=> Iminoglycine + 4-Cresol + 5'-Deoxyadenosine + L-Methionine + Acceptor (R10246, EC 4.1.99.19). Catalysed by 2-iminoacetate synthase: thiH (RY075_01345).
4) 1-Deoxy-D-xylulose 5-phosphate + Iminoglycine + Thiocarboxy-[sulfur-carrier protein] => 2-[(2R,5Z)-2-Carboxy-4-methylthiazol-5(2H)-ylidene]ethyl phosphate. 1-Deoxy-D-xylulose 5-phosphate + Iminoglycine + Thiocarboxy-[sulfur-carrier protein] <=> 2-[(2R,5Z)-2-Carboxy-4-methylthiazol-5(2H)-ylidene]ethyl phosphate + Sulfur-carrier protein + 2 H2O (R10247, EC 2.8.1.10). Catalysed by thiazole synthase: thiG (RY075_01350).
5) 2-[(2R,5Z)-2-Carboxy-4-methylthiazol-5(2H)-ylidene]ethyl phosphate => 2-(2-Carboxy-4-methylthiazol-5-yl)ethyl phosphate. Reaction R09977.
6) New starting compound: Aminoimidazole ribotide => 4-Amino-2-methyl-5-(phosphooxymethyl)pyrimidine. Aminoimidazole ribotide + S-Adenosyl-L-methionine <=> 4-Amino-2-methyl-5-(phosphooxymethyl)pyrimidine + 5'-Deoxyadenosine + L-Methionine + Formate + CO (R03472, EC 4.1.99.17). Catalysed by phosphomethylpyrimidine synthase: thiC (RY075_01370).
7) 4-Amino-2-methyl-5-(phosphooxymethyl)pyrimidine => 4-Amino-5-hydroxymethyl-2-methylpyrimidine diphosphate. Reaction R04509.
8) 4-Amino-5-hydroxymethyl-2-methylpyrimidine diphosphate + 2-(2-Carboxy-4-methylthiazol-5-yl)ethyl phosphate => Thiamin monophosphate. 4-Amino-5-hydroxymethyl-2-methylpyrimidine diphosphate + 2-(2-Carboxy-4-methylthiazol-5-yl)ethyl phosphate <=> Thiamin monophosphate + Diphosphate + CO2 (R10712, EC 2.5.1.3). Catalysed by thiamine-phosphate pyrophosphorylase: thiE (RY075_01365).
9) Thiamin monophosphate => Thiamin diphosphate. ATP + Thiamin monophosphate <=> ADP + Thiamin diphosphate (R00617, EC 2.7.4.16). Catalysed by thiamine-monophosphate kinase: thiL (RY075_05400).

[Reaction sequence 3 (genes listed for only part of it)]
1) Chorismate <=> Isochorismate (R01717, EC 5.4.4.2). Catalysed by menaquinone-specific isochorismate synthase: menF (RY075_15830).
2) Isochorismate => 2-Succinyl-5-enolpyruvyl-6-hydroxy-3-cyclohexene-1-carboxylate. Isochorismate + 2-Oxoglutarate <=> 2-Succinyl-5-enolpyruvyl-6-hydroxy-3-cyclohexene-1-carboxylate + CO2 (R08165, EC 2.2.1.9). Catalysed by 2-succinyl-5-enolpyruvyl-6-hydroxy-3-cyclohexene-1-carboxylate synthase: menD (RY075_15825).
3) 2-Succinyl-5-enolpyruvyl-6-hydroxy-3-cyclohexene-1-carboxylate => (1R,6R)-6-Hydroxy-2-succinylcyclohexa-2,4-diene-1-carboxylate. Reaction R08166.
4) (1R,6R)-6-Hydroxy-2-succinylcyclohexa-2,4-diene-1-carboxylate => 2-Succinylbenzoate. 2-Succinylbenzoate + H2O <=> (1R,6R)-6-Hydroxy-2-succinylcyclohexa-2,4-diene-1-carboxylate (R04031, EC 4.2.1.113). Catalysed by o-succinylbenzoate synthase: menC (RY075_15810).
5) 2-Succinylbenzoate => 2-Succinylbenzoyl-CoA. ATP + 2-Succinylbenzoate + CoA <=> AMP + Diphosphate + 2-Succinylbenzoyl-CoA (R04030, EC 6.2.1.26). Catalysed by o-succinylbenzoate---CoA ligase: menE (RY075_15805).
6) 2-Succinylbenzoyl-CoA => 1,4-Dihydroxy-2-naphthoyl-CoA. 2-Succinylbenzoyl-CoA <=> 1,4-Dihydroxy-2-naphthoyl-CoA + H2O (R07263, EC 4.1.3.36). Catalysed by naphthoate synthase: menB (RY075_15815).
7) 1,4-Dihydroxy-2-naphthoyl-CoA => 1,4-Dihydroxy-2-naphthoate. 1,4-Dihydroxy-2-naphthoyl-CoA + H2O <=> 1,4-Dihydroxy-2-naphthoate + CoA (R07262, EC 3.1.2.28). Catalysed by 1,4-dihydroxy-2-naphthoyl-CoA hydrolase: menI (RY075_09650).
8) 1,4-Dihydroxy-2-naphthoate + all-trans-Polyprenyl diphosphate => Demethylmenaquinol. all-trans-Polyprenyl diphosphate + 1,4-Dihydroxy-2-naphthoate <=> Demethylmenaquinol + Diphosphate + CO2 (R10757, EC 2.5.1.74). Catalysed by 1,4-dihydroxy-2-naphthoate polyprenyltransferase: menA (RY075_22635).
9) Demethylmenaquinol => Menaquinol. Reaction R09736.

[Reaction sequence 4]
1) D-Erythrose 4-phosphate <=> 4-Phospho-D-erythronate. D-Erythrose 4-phosphate + NAD+ + H2O <=> 4-Phospho-D-erythronate + NADH + H+ (R01825, EC 1.2.1.72). Catalysed by D-erythrose 4-phosphate dehydrogenase: epd (RY075_19045).
2) 4-Phospho-D-erythronate <=> 2-Oxo-3-hydroxy-4-phosphobutanoate. 4-Phospho-D-erythronate + NAD+ <=> 2-Oxo-3-hydroxy-4-phosphobutanoate + NADH + H+ (R04210, EC 1.1.1.290). Catalysed by erythronate-4-phosphate dehydrogenase: pdxB (RY075_16100).
3) 2-Oxo-3-hydroxy-4-phosphobutanoate <=> O-Phospho-4-hydroxy-L-threonine. O-Phospho-4-hydroxy-L-threonine + 2-Oxoglutarate <=> 2-Oxo-3-hydroxy-4-phosphobutanoate + L-Glutamate (R05085, EC 2.6.1.52). Catalysed by phosphoserine aminotransferase: serC (RY075_07920).
4) O-Phospho-4-hydroxy-L-threonine => 2-Amino-3-oxo-4-phosphonooxybutyrate. O-Phospho-4-hydroxy-L-threonine + NAD+ <=> 2-Amino-3-oxo-4-phosphonooxybutyrate + NADH + H+ (R05681, EC 1.1.1.262). Catalysed by 4-hydroxythreonine-4-phosphate dehydrogenase: pdxA (RY075_04085).
5) 2-Amino-3-oxo-4-phosphonooxybutyrate => 3-Amino-2-oxopropyl phosphate. 2-Amino-3-oxo-4-phosphonooxybutyrate <=> 3-Amino-2-oxopropyl phosphate + CO2 (R07406, EC 1.1.1.262). Catalysed by 4-hydroxythreonine-4-phosphate dehydrogenase: pdxA.
6) 3-Amino-2-oxopropyl phosphate => Pyridoxine phosphate. 3-Amino-2-oxopropyl phosphate + 1-Deoxy-D-xylulose 5-phosphate <=> Pyridoxine phosphate + Orthophosphate + 2 H2O (R05838, EC 2.6.99.2). Catalysed by pyridoxine 5-phosphate synthase: pdxJ (RY075_16955).
7) Pyridoxine phosphate => Pyridoxal phosphate. Pyridoxine phosphate + Oxygen <=> Hydrogen peroxide + Pyridoxal phosphate (R00278, EC 1.4.3.5). Catalysed by pyridoxamine 5'-phosphate oxidase: pdxH (RY075_10135).

[Reaction sequence 5 (genes listed for only part of it)]
1) Chorismate <=> 4-Hydroxybenzoate. Reaction R01302.
2) 4-Hydroxybenzoate + all-trans-Polyprenyl diphosphate => 4-Hydroxy-3-polyprenylbenzoate. all-trans-Polyprenyl diphosphate + 4-Hydroxybenzoate <=> 4-Hydroxy-3-polyprenylbenzoate + Diphosphate (R05000, EC 2.5.1.39). Catalysed by 4-hydroxybenzoate polyprenyltransferase: ubiA (RY075_01565).
3) 4-Hydroxy-3-polyprenylbenzoate => 2-Polyprenylphenol. Reaction R04985.
4) 2-Polyprenylphenol => 2-Polyprenyl-6-hydroxyphenol. 2-Polyprenylphenol + NADPH + H+ + Oxygen <=> 2-Polyprenyl-6-hydroxyphenol + NADP+ + H2O (R08768, EC 1.14.13.240). Catalysed by 2-polyprenylphenol 6-hydroxylase: ubiI (RY075_18970).
5) 2-Polyprenyl-6-hydroxyphenol => 2-Polyprenyl-6-methoxyphenol. 2-Polyprenyl-6-hydroxyphenol + S-Adenosyl-L-methionine <=> 2-Polyprenyl-6-methoxyphenol + S-Adenosyl-L-homocysteine (R08769, EC 2.1.1.222). Catalysed by 2-polyprenyl-6-hydroxyphenyl methylase / 3-demethylubiquinone-9 3-methyltransferase: ubiG (RY075_15725).
6) 2-Polyprenyl-6-methoxyphenol => 2-Methoxy-6-all-trans-polyprenyl-1,4-benzoquinol. 2-Polyprenyl-6-methoxyphenol + Oxygen <=> 2-Methoxy-6-all-trans-polyprenyl-1,4-benzoquinol + H2O (R12658, EC 1.14.13.-). Catalysed by 2-octaprenyl-6-methoxyphenol hydroxylase: ubiH (RY075_18975).
7) 2-Methoxy-6-all-trans-polyprenyl-1,4-benzoquinol => 5-Methoxy-2-methyl-3-(all-trans-polyprenyl)benzene-1,4-diol. Reaction R09737.
8) 5-Methoxy-2-methyl-3-(all-trans-polyprenyl)benzene-1,4-diol => 3-Demethylubiquinol. 5-Methoxy-2-methyl-3-(all-trans-polyprenyl)benzene-1,4-diol + Reduced acceptor + Oxygen <=> 3-Demethylubiquinol + Acceptor + H2O (R12067, EC 1.14.99.60). Catalysed by 3-demethoxyubiquinol 3-hydroxylase: ubiF (RY075_06645).
9) 3-Demethylubiquinol => Ubiquinol. S-Adenosyl-L-methionine + 3-Demethylubiquinol <=> S-Adenosyl-L-homocysteine + Ubiquinol (R12657, EC 2.1.1.64). Catalysed by 2-polyprenyl-6-hydroxyphenyl methylase / 3-demethylubiquinone-9 3-methyltransferase: ubiG.

[Reaction sequence 6]
1) UMP <=> UDP. ATP + UMP <=> ADP + UDP (R00158, EC 2.7.4.22). Catalysed by uridylate kinase: pyrH (RY075_04660).
2) UDP <=> UTP. ATP + UDP <=> ADP + UTP (R00156, EC 2.7.4.6). Catalysed by nucleoside-diphosphate kinase: ndk (RY075_16740).
3) UTP => CTP. ATP + UTP + Ammonia <=> ADP + Orthophosphate + CTP (R00571, EC 6.3.4.2). Catalysed by CTP synthase: pyrG (RY075_18245). Alternatively: ATP + UTP + L-Glutamine + H2O <=> ADP + Orthophosphate + CTP + L-Glutamate (R00573, EC 6.3.4.2). Catalysed by CTP synthase: pyrG.
4) CTP <=> CDP. ATP + CDP <=> ADP + CTP (R00570, EC 2.7.4.6). Catalysed by nucleoside-diphosphate kinase: ndk.

[Reaction sequence 7]
1) Pimeloyl-[acyl-carrier protein] => 8-Amino-7-oxononanoate. Pimeloyl-[acyl-carrier protein] + L-Alanine <=> 8-Amino-7-oxononanoate + Acyl-carrier protein + CO2 (R10124, EC 2.3.1.47). Catalysed by 8-amino-7-oxononanoate synthase: bioF (RY075_07120).
2) New starting compound: Pimeloyl-CoA => 8-Amino-7-oxononanoate. Pimeloyl-CoA + L-Alanine <=> 8-Amino-7-oxononanoate + CoA + CO2 (R03210, EC 2.3.1.47). Catalysed by 8-amino-7-oxononanoate synthase: bioF.
3) 8-Amino-7-oxononanoate => 7,8-Diaminononanoate. S-Adenosyl-L-methionine + 8-Amino-7-oxononanoate <=> S-Adenosyl-4-methylthio-2-oxobutanoate + 7,8-Diaminononanoate (R03231, EC 2.6.1.62). Catalysed by adenosylmethionine---8-amino-7-oxononanoate aminotransferase: bioA (RY075_07110).
4) 7,8-Diaminononanoate => Dethiobiotin. ATP + 7,8-Diaminononanoate + CO2 <=> ADP + Orthophosphate + Dethiobiotin (R03182, EC 6.3.3.3). Catalysed by dethiobiotin synthetase: bioD (RY075_07130), bioD (RY075_10475).
5) Dethiobiotin => Biotin. Dethiobiotin + Sulfur donor + 2 S-Adenosyl-L-methionine + 2 e- + 2 H+ <=> Biotin + 2 L-Methionine + 2 5'-Deoxyadenosine (R01078, EC 2.8.1.6). Catalysed by biotin synthase: bioB (RY075_07115).

[Reaction sequence 8]
1) Octanoyl-[acp] => [Lipoyl-carrier protein E2]-N6-octanoyl-L-lysine. Octanoyl-[acp] + Lipoyl-carrier protein E2 <=> [Lipoyl-carrier protein E2]-N6-octanoyl-L-lysine + Acyl-carrier protein (R12427, EC 2.3.1.181). Catalysed by lipoyl(octanoyl) transferase: lipB (RY075_06530).
2) [Lipoyl-carrier protein E2]-N6-octanoyl-L-lysine => Enzyme N6-(dihydrolipoyl)lysine. [Lipoyl-carrier protein E2]-N6-octanoyl-L-lysine + [Fe-S] cluster scaffold protein carrying a [4Fe-4S]2+ cluster + 2 S-Adenosyl-L-methionine + 2 Reduced [2Fe-2S] ferredoxin + 8 H+ <=> Enzyme N6-(dihydrolipoyl)lysine + [Fe-S] cluster scaffold protein + 2 Hydrogen sulfide + 4 Fe2+ + 2 L-Methionine + 2 5'-Deoxyadenosine + 2 Oxidized [2Fe-2S] ferredoxin (R12423, EC 2.8.1.8). Catalysed by lipoyl synthase: lipA (RY075_06520).
3) From the substrate of step 1: Octanoyl-[acp] => [Glycine cleavage system H]-N6-octanoyl-L-lysine. Octanoyl-[acp] + Glycine cleavage system H <=> [Glycine cleavage system H]-N6-octanoyl-L-lysine + Acyl-carrier protein (R12428, EC 2.3.1.181). Catalysed by lipoyl(octanoyl) transferase: lipB.
4) [Glycine cleavage system H]-N6-octanoyl-L-lysine => Dihydrolipoylprotein. [Glycine cleavage system H]-N6-octanoyl-L-lysine + [Fe-S] cluster scaffold protein carrying a [4Fe-4S]2+ cluster + 2 S-Adenosyl-L-methionine + 2 Reduced [2Fe-2S] ferredoxin + 8 H+ <=> Dihydrolipoylprotein + [Fe-S] cluster scaffold protein + 2 Hydrogen sulfide + 4 Fe2+ + 2 L-Methionine + 2 5'-Deoxyadenosine + 2 Oxidized [2Fe-2S] ferredoxin (R12424, EC 2.8.1.8). Catalysed by lipoyl synthase: lipA.

[Reaction sequence 9 (genes listed for only part of it)]
1) IMP => N6-(1,2-Dicarboxyethyl)-AMP. Reaction R01135.
2) N6-(1,2-Dicarboxyethyl)-AMP => AMP. N6-(1,2-Dicarboxyethyl)-AMP <=> Fumarate + AMP (R01083, EC 4.3.2.2). Catalysed by adenylosuccinate lyase: purB (RY075_08870).
3) AMP => ADP. Reaction R00127 or R00333.
4) ADP => ATP. ATP + NDP <=> ADP + Nucleoside triphosphate (R00331, EC 2.7.4.6). Catalysed by nucleoside-diphosphate kinase: ndk.

[Reaction sequence 10]
1) L-Glutamate => gamma-L-Glutamyl-L-cysteine. ATP + L-Glutamate + L-Cysteine <=> ADP + Orthophosphate + gamma-L-Glutamyl-L-cysteine (R00894, EC 6.3.2.2). Catalysed by glutamate---cysteine ligase: gshA (RY075_17800).
2) gamma-L-Glutamyl-L-cysteine => Glutathione. ATP + gamma-L-Glutamyl-L-cysteine + Glycine <=> ADP + Orthophosphate + Glutathione (R00497, EC 6.3.2.3). Catalysed by glutathione synthase: gshB (RY075_19175).

[Reaction sequence 11 (genes listed for only part of it)]
1) L-Glutamyl-tRNA(Glu) => (S)-4-Amino-5-oxopentanoate. Reaction R04109 (hemA), as in step 2 of reaction sequence 1.
2) (S)-4-Amino-5-oxopentanoate => 5-Aminolevulinate. Reaction R02272.
3) 5-Aminolevulinate => Porphobilinogen. Reaction R00036 (hemB), as in step 4 of reaction sequence 1.
4) Porphobilinogen => Hydroxymethylbilane. Reaction R00084 (hemC), as in step 5 of reaction sequence 1.
5) Hydroxymethylbilane => Uroporphyrinogen III. Reaction R03165 (hemD), as in step 6 of reaction sequence 1.
6) Uroporphyrinogen III => Precorrin 2. 2 S-Adenosyl-L-methionine + Uroporphyrinogen III <=> 2 S-Adenosyl-L-homocysteine + Precorrin 2 (R03194, EC 2.1.1.107). Catalysed by uroporphyrin-III C-methyltransferase / precorrin-2 dehydrogenase / sirohydrochlorin ferrochelatase: cysG (RY075_18175), cysG (RY075_21395); uroporphyrin-III C-methyltransferase: hemX (RY075_00965).
7) Precorrin 2 => Sirohydrochlorin. Precorrin 2 + NAD+ <=> Sirohydrochlorin + NADH + H+ (R03947, EC 1.3.1.76). Catalysed by uroporphyrin-III C-methyltransferase / precorrin-2 dehydrogenase / sirohydrochlorin ferrochelatase: cysG.
8) Sirohydrochlorin => Siroheme. Siroheme + 2 H+ <=> Fe2+ + Sirohydrochlorin (R02864, EC 4.99.1.4). Catalysed by uroporphyrin-III C-methyltransferase / precorrin-2 dehydrogenase / sirohydrochlorin ferrochelatase: cysG.

[Reaction sequence 12 (genes listed for only part of it)]
1) GTP => 2,5-Diamino-6-(5-phospho-D-ribosylamino)pyrimidin-4(3H)-one. GTP + 4 H2O <=> Formate + 2,5-Diamino-6-(5-phospho-D-ribosylamino)pyrimidin-4(3H)-one + 2 Orthophosphate (R00425, EC 3.5.4.25). Catalysed by GTP cyclohydrolase II: ribA (RY075_12870).
2) 2,5-Diamino-6-(5-phospho-D-ribosylamino)pyrimidin-4(3H)-one => 5-Amino-6-(5'-phosphoribosylamino)uracil. 2,5-Diamino-6-(5-phospho-D-ribosylamino)pyrimidin-4(3H)-one + H2O <=> 5-Amino-6-(5'-phosphoribosylamino)uracil + Ammonia (R03459, EC 3.5.4.26). Catalysed by diaminohydroxyphosphoribosylaminopyrimidine deaminase / 5-amino-6-(5-phosphoribosylamino)uracil reductase: ribD (RY075_05385).
3) 5-Amino-6-(5'-phosphoribosylamino)uracil => 5-Amino-6-(5'-phospho-D-ribitylamino)uracil. 5-Amino-6-(5'-phospho-D-ribitylamino)uracil + NADP+ <=> 5-Amino-6-(5'-phosphoribosylamino)uracil + NADPH + H+ (R03458, EC 1.1.1.193). Catalysed by diaminohydroxyphosphoribosylaminopyrimidine deaminase / 5-amino-6-(5-phosphoribosylamino)uracil reductase: ribD.
4) 5-Amino-6-(5'-phospho-D-ribitylamino)uracil => 5-Amino-6-(1-D-ribitylamino)uracil. 5-Amino-6-(5'-phospho-D-ribitylamino)uracil + H2O <=> 5-Amino-6-(1-D-ribitylamino)uracil + Orthophosphate (R07280, EC 3.1.3.104). Catalysed by FMN hydrolase / 5-amino-6-(5-phospho-D-ribitylamino)uracil phosphatase: yigB (RY075_01010).
5) New starting compound: D-Ribulose 5-phosphate => L-3,4-Dihydroxybutan-2-one 4-phosphate. D-Ribulose 5-phosphate <=> L-3,4-Dihydroxybutan-2-one 4-phosphate + Formate (R07281, EC 4.1.99.12). Catalysed by 3,4-dihydroxy 2-butanone 4-phosphate synthase: ribB (RY075_19875).
6) 5-Amino-6-(1-D-ribitylamino)uracil + L-3,4-Dihydroxybutan-2-one 4-phosphate => 6,7-Dimethyl-8-(D-ribityl)lumazine. 5-Amino-6-(1-D-ribitylamino)uracil + L-3,4-Dihydroxybutan-2-one 4-phosphate <=> 6,7-Dimethyl-8-(D-ribityl)lumazine + 2 H2O + Orthophosphate (R04457, EC 2.5.1.78). Catalysed by 6,7-dimethyl-8-ribityllumazine synthase: ribE (RY075_05390).
7) 6,7-Dimethyl-8-(D-ribityl)lumazine => Riboflavin. Reaction R00066.
8) Riboflavin => FMN. Reaction R00549.
9) FMN => FAD. Reaction R00161.

[Reaction sequence 13 (genes listed for only part of it)]
1) L-Glutamine => Carbamoyl phosphate. 2 ATP + L-Glutamine + HCO3- + H2O <=> 2 ADP + Orthophosphate + L-Glutamate + Carbamoyl phosphate (R00575, EC 6.3.5.5). Catalysed by carbamoyl-phosphate synthase large subunit: carB (RY075_04040); carbamoyl-phosphate synthase small subunit: carA (RY075_04035).
2) Carbamoyl phosphate => N-Carbamoyl-L-aspartate. Carbamoyl phosphate + L-Aspartate <=> Orthophosphate + N-Carbamoyl-L-aspartate (R01397, EC 2.1.3.2). Catalysed by aspartate carbamoyltransferase catalytic subunit: pyrB (RY075_03105); aspartate carbamoyltransferase regulatory subunit: pyrI (RY075_03100).
3) N-Carbamoyl-L-aspartate => (S)-Dihydroorotate. Reaction R01993.
4) (S)-Dihydroorotate => Orotate. (S)-Dihydroorotate + Quinone <=> Orotate + Hydroquinone (R01868, EC 1.3.5.2). Catalysed by dihydroorotate dehydrogenase: pyrD (RY075_08070).
5) Orotate + 5-Phospho-alpha-D-ribose 1-diphosphate => Orotidine 5'-phosphate. Orotidine 5'-phosphate + Diphosphate <=> Orotate + 5-Phospho-alpha-D-ribose 1-diphosphate (R01870, EC 2.4.2.10). Catalysed by orotate phosphoribosyltransferase: pyrE (RY075_00675).
6) Orotidine 5'-phosphate => UMP. Orotidine 5'-phosphate <=> UMP + CO2 (R00965, EC 4.1.1.23). Catalysed by orotidine-5'-phosphate decarboxylase: pyrF (RY075_12850).

[Reaction sequence 14 (genes listed for only part of it)]
1) L-Aspartate => Iminoaspartate. Reaction R00481 or R07410 or R07407.
2) Iminoaspartate => Quinolinate. Quinolinate + 2 H2O + Orthophosphate <=> Iminoaspartate + Glycerone phosphate (R04292, EC 2.5.1.72). Catalysed by quinolinate synthase: nadA (RY075_06985).
3) Quinolinate => Nicotinate D-ribonucleotide. Nicotinate D-ribonucleotide + Diphosphate + CO2 <=> Quinolinate + 5-Phospho-alpha-D-ribose 1-diphosphate (R03348, EC 2.4.2.19). Catalysed by nicotinate-nucleotide pyrophosphorylase (carboxylating): nadC (RY075_04350).
4) Nicotinate D-ribonucleotide => Deamino-NAD+. ATP + Nicotinate D-ribonucleotide <=> Diphosphate + Deamino-NAD+ (R03005, EC 2.7.7.18). Catalysed by nicotinate-nucleotide adenylyltransferase: nadD (RY075_06570).
5) Deamino-NAD+ => NAD+. ATP + Deamino-NAD+ + Ammonia <=> AMP + Diphosphate + NAD+ (R00189, EC 6.3.1.5). Catalysed by NAD+ synthase: nadE (RY075_09400).

[Reaction sequence 15 (genes listed for only part of it)]
1) L-Valine <=> 3-Methyl-2-oxobutanoic acid. L-Valine + 2-Oxoglutarate <=> 3-Methyl-2-oxobutanoic acid + L-Glutamate (R01214, EC 2.6.1.42). Catalysed by branched-chain amino acid aminotransferase: ilvE (RY075_22395).
2) 3-Methyl-2-oxobutanoic acid => 2-Dehydropantoate. 5,10-Methylenetetrahydrofolate + 3-Methyl-2-oxobutanoic acid + H2O <=> Tetrahydrofolate + 2-Dehydropantoate (R01226, EC 2.1.2.11). Catalysed by 3-methyl-2-oxobutanoate hydroxymethyltransferase: panB (RY075_04520).
3) 2-Dehydropantoate => (R)-Pantoate. Reaction R02472.
4) New starting compound: L-Aspartate => beta-Alanine. L-Aspartate <=> beta-Alanine + CO2 (R00489, EC 4.1.1.11). Catalysed by aspartate 1-decarboxylase: panD (RY075_04510).
5) (R)-Pantoate + beta-Alanine => Pantothenate. ATP + (R)-Pantoate + beta-Alanine <=> AMP + Diphosphate + Pantothenate (R02473, EC 6.3.2.1). Catalysed by pantoate--beta-alanine ligase: panC (RY075_04515).

[Reaction sequence 16 (genes listed for only part of it)]
1) GTP => (8S)-3',8-Cyclo-7,8-dihydroguanosine 5'-triphosphate. GTP + S-Adenosyl-L-methionine + Reduced acceptor <=> (8S)-3',8-Cyclo-7,8-dihydroguanosine 5'-triphosphate + 5'-Deoxyadenosine + L-Methionine + Acceptor (R09394, EC 4.1.99.22). Catalysed by GTP 3',8-cyclase: moaA (RY075_07150).
2) (8S)-3',8-Cyclo-7,8-dihydroguanosine 5'-triphosphate => Precursor Z. (8S)-3',8-Cyclo-7,8-dihydroguanosine 5'-triphosphate + H2O <=> Precursor Z + Diphosphate (R11372, EC 4.6.1.17). Catalysed by cyclic pyranopterin monophosphate synthase: moaC (RY075_07160).
3) Precursor Z => Molybdopterin. Precursor Z + 2 Thiocarboxy-[sulfur-carrier protein] <=> Molybdopterin + 2 Sulfur-carrier protein (R09395, EC 2.8.1.12). Catalysed by molybdopterin synthase catalytic subunit: moaE (RY075_07170).
4) Molybdopterin => Adenylated molybdopterin. ATP + Molybdopterin <=> Diphosphate + Adenylated molybdopterin (R09726, EC 2.7.7.75). Catalysed by molybdopterin adenylyltransferase: moaB (RY075_07155); molybdopterin adenylyltransferase: mog (RY075_03960).
5) Adenylated molybdopterin => Molybdoenzyme molybdenum cofactor. Reaction R09735.

[Reaction sequence 17 (genes listed for only part of it)]
1) Tetrahydrofolate => 5,10-Methylenetetrahydrofolate. 5,10-Methylenetetrahydrofolate + Glycine + H2O <=> Tetrahydrofolate + L-Serine (R00945, EC 2.1.2.1). Catalysed by glycine hydroxymethyltransferase: glyA (RY075_16880).
2) 5,10-Methylenetetrahydrofolate <=> 5,10-Methenyltetrahydrofolate. 5,10-Methylenetetrahydrofolate + NADP+ <=> 5,10-Methenyltetrahydrofolate + NADPH (R01220, EC 1.5.1.5). Catalysed by methylenetetrahydrofolate dehydrogenase (NADP+) / methenyltetrahydrofolate cyclohydrolase: folD (RY075_05895).
3) 5,10-Methenyltetrahydrofolate <=> 10-Formyltetrahydrofolate. 5,10-Methenyltetrahydrofolate + H2O <=> 10-Formyltetrahydrofolate + H+ (R01655, EC 3.5.4.9). Catalysed by methylenetetrahydrofolate dehydrogenase (NADP+) / methenyltetrahydrofolate cyclohydrolase: folD.
4) 10-Formyltetrahydrofolate => Tetrahydrofolate. Reaction R00943.

[Further reactions]
* Malonyl-[acyl-carrier protein] => Malonyl-[acp] methyl ester. S-Adenosyl-L-methionine + Malonyl-[acyl-carrier protein] <=> S-Adenosyl-L-homocysteine + Malonyl-[acp] methyl ester (R09543, EC 2.1.1.197). Catalysed by malonyl-CoA O-methyltransferase: bioC (RY075_07125).
* Enoylglutaryl-[acp] methyl ester => Glutaryl-[acp] methyl ester. Enoylglutaryl-[acp] methyl ester + NADPH + H+ <=> Glutaryl-[acp] methyl ester + NADP+ (R10118, EC 1.3.1.10). Catalysed by enoyl-[acyl-carrier protein] reductase I: fabI (RY075_12805).
* Enoylpimeloyl-[acp] methyl ester => Pimeloyl-[acyl-carrier protein] methyl ester. Enoylpimeloyl-[acp] methyl ester + NADPH + H+ <=> Pimeloyl-[acyl-carrier protein] methyl ester + NADP+ (R10122, EC 1.3.1.10). Catalysed by enoyl-[acyl-carrier protein] reductase I: fabI.
* Pimeloyl-[acyl-carrier protein] methyl ester => Pimeloyl-[acyl-carrier protein]. Pimeloyl-[acyl-carrier protein] methyl ester + H2O <=> Pimeloyl-[acyl-carrier protein] + Methanol (R09725, EC 3.1.1.85). Catalysed by pimeloyl-[acyl-carrier protein] methyl ester esterase: bioH (RY075_21540).
* Cob(II)yrinate a,c diamide => Adenosyl cobyrinate a,c diamide. 2 ATP + 2 Cob(II)yrinate a,c diamide + [Reduced NADPH---hemoprotein reductase] <=> 2 Triphosphate + 2 Adenosyl cobyrinate a,c diamide + [Oxidized NADPH---hemoprotein reductase] (R12184, EC 2.5.1.17). Catalysed by cob(I)alamin adenosyltransferase: cobO (RY075_12920).
* Coproporphyrin III => Fe-coproporphyrin III. Fe-coproporphyrin III + 2 H+ <=> Coproporphyrin III + Fe2+ (R11329, EC 4.99.1.9). Catalysed by protoporphyrin/coproporphyrin ferrochelatase: hemH.
* 7,8-Dihydroneopterin => 6-(Hydroxymethyl)-7,8-dihydropterin. 7,8-Dihydroneopterin <=> Glycolaldehyde + 6-(Hydroxymethyl)-7,8-dihydropterin (R03504, EC 4.1.2.25). Catalysed by 7,8-dihydroneopterin aldolase/epimerase/oxygenase: folB (RY075_19915).
* 6-(Hydroxymethyl)-7,8-dihydropterin => Dihydropteroate. 6-(Hydroxymethyl)-7,8-dihydropterin + 4-Aminobenzoate <=> Dihydropteroate + H2O (R03066, EC 2.5.1.15). Catalysed by dihydropteroate synthase: folP (RY075_20470).
* 6-Hydroxymethyl-7,8-dihydropterin diphosphate => Dihydropteroate. 6-Hydroxymethyl-7,8-dihydropterin diphosphate + 4-Aminobenzoate <=> Diphosphate + Dihydropteroate (R03067, EC 2.5.1.15). Catalysed by dihydropteroate synthase: folP.
* Dihydrofolate <=> Tetrahydrofolate. Tetrahydrofolate + NAD+ <=> Dihydrofolate + NADH + H+ (R00936, EC 1.5.1.3). Catalysed by dihydrofolate reductase: folA (RY075_04065).
* Dihydrofolate <=> Tetrahydrofolate. Tetrahydrofolate + NADP+ <=> Dihydrofolate + NADPH + H+ (R00939, EC 1.5.1.3). Catalysed by dihydrofolate reductase: folA.
* D-Glucose 1-phosphate => UDP-glucose. UTP + D-Glucose 1-phosphate <=> Diphosphate + UDP-glucose (R00289, EC 2.7.7.9). Catalysed by UTP--glucose-1-phosphate uridylyltransferase: galU (RY075_13280), galF (RY075_14995).
* UDP-glucose => UDP-glucuronate. UDP-glucose + H2O + 2 NAD+ <=> UDP-glucuronate + 2 NADH + 2 H+ (R00286, EC 1.1.1.22). Catalysed by UDPglucose 6-dehydrogenase: ugd (RY075_14940).
* Pantetheine 4'-phosphate => Dephospho-CoA. ATP + Pantetheine 4'-phosphate <=> Diphosphate + Dephospho-CoA (R03035, EC 2.7.7.3). Catalysed by pantetheine-phosphate adenylyltransferase: coaD (RY075_00715).
* Pantothenate => D-4'-Phosphopantothenate. ATP + Pantothenate <=> ADP + D-4'-Phosphopantothenate (R03018, EC 2.7.1.33). Catalysed by type I pantothenate kinase: coaA (RY075_01260).
* 8-Amino-7-(carboxyamino)nonanoate => Dethiobiotin. 8-Amino-7-(carboxyamino)nonanoate + ATP <=> Dethiobiotin + ADP + Orthophosphate (R12934, EC 6.3.3.3). Catalysed by dethiobiotin synthetase: bioD.
* Chorismate => 4-Amino-4-deoxychorismate. Chorismate + L-Glutamine <=> 4-Amino-4-deoxychorismate + L-Glutamate (R01716, EC 2.6.1.85). Catalysed by para-aminobenzoate synthetase component II: pabA (RY075_21365); para-aminobenzoate synthetase component I: pabB (RY075_13845).
* 4-Amino-4-deoxychorismate => 4-Aminobenzoate. 4-Amino-4-deoxychorismate <=> 4-Aminobenzoate + Pyruvate (R05553, EC 4.1.3.38). Catalysed by 4-amino-4-deoxychorismate lyase: pabC (RY075_08695).
* Phylloquinone => Phylloquinol. Phylloquinone + NADH + H+ <=> Phylloquinol + NAD+ (R03816, EC 1.6.5.2). Catalysed by NAD(P)H dehydrogenase (quinone): wrbA (RY075_08260).
* Heme => Heme O. Heme + H2O + trans,trans-Farnesyl diphosphate <=> Heme O + Diphosphate (R07411, EC 2.5.1.141). Catalysed by heme o synthase: cyoE (RY075_05450).
* GTP => 7,8-Dihydroneopterin 3'-triphosphate. GTP + H2O <=> 7,8-Dihydroneopterin 3'-triphosphate + Formate (R00424, EC 3.5.4.16). Catalysed by GTP cyclohydrolase IA: folE (RY075_15415).
* 7,8-Dihydroneopterin 3'-triphosphate => 6-Pyruvoyltetrahydropterin. 7,8-Dihydroneopterin 3'-triphosphate <=> 6-Pyruvoyltetrahydropterin + Triphosphate (R04286, EC 4.2.3.12). Catalysed by 6-pyruvoyltetrahydropterin/6-carboxytetrahydropterin synthase: queD (RY075_18200).
* 4-Methyl-5-(2-phosphooxyethyl)thiazole + 4-Amino-5-hydroxymethyl-2-methylpyrimidine diphosphate => Thiamin monophosphate. 4-Amino-5-hydroxymethyl-2-methylpyrimidine diphosphate + 4-Methyl-5-(2-phosphooxyethyl)thiazole <=> Diphosphate + Thiamin monophosphate (R03223, EC 2.5.1.3). Catalysed by thiamine-phosphate pyrophosphorylase: thiE.
* Menaquinone => Menaquinol. Menaquinone + H+ + NADH <=> Menaquinol + NAD+ (R02964, EC 1.6.5.2). Catalysed by NAD(P)H dehydrogenase (quinone): wrbA.
* NAD+ => NADP+. ATP + NAD+ <=> ADP + NADP+ (R00104, EC 2.7.1.23). Catalysed by NAD+ kinase: nadK (RY075_17420).
* Dihydrofolate <=> Folate. Dihydrofolate + NAD+ <=> Folate + NADH + H+ (R02235, EC 1.5.1.3). Catalysed by dihydrofolate reductase: folA.
* Folate => Tetrahydrofolate. Tetrahydrofolate + 2 NAD+ <=> Folate + 2 NADH + 2 H+ (R00937, EC 1.5.1.3). Catalysed by dihydrofolate reductase: folA.
* Folate => Tetrahydrofolate. Tetrahydrofolate + 2 NADP+ <=> Folate + 2 NADPH + 2 H+ (R00940, EC 1.5.1.3). Catalysed by dihydrofolate reductase: folA.
* Dihydrofolate <=> Folate. Dihydrofolate + NADP+ <=> Folate + NADPH + H+ (R02236, EC 1.5.1.3). Catalysed by dihydrofolate reductase: folA.
* 5-(2-Hydroxyethyl)-4-methylthiazole => 4-Methyl-5-(2-phosphooxyethyl)thiazole. ATP + 5-(2-Hydroxyethyl)-4-methylthiazole <=> ADP + 4-Methyl-5-(2-phosphooxyethyl)thiazole (R04448, EC 2.7.1.50). Catalysed by hydroxyethylthiazole kinase: thiM (RY075_15220).
* Enzyme N6-(dihydrolipoyl)lysine <=> Enzyme N6-(lipoyl)lysine. Enzyme N6-(dihydrolipoyl)lysine + NAD+ <=> Enzyme N6-(lipoyl)lysine + NADH + H+ (R07618, EC 1.8.1.4). Catalysed by dihydrolipoyl dehydrogenase: lpdA (RY075_04395).
* Pyridoxal <=> Pyridoxal phosphate. ATP + Pyridoxal <=> ADP + Pyridoxal phosphate (R00174, EC 2.7.1.35). Catalysed by pyridoxine kinase: pdxY (RY075_10145), pdxK (RY075_16370).
* L-Methionine => S-Adenosyl-L-methionine. Orthophosphate + Diphosphate + S-Adenosyl-L-methionine <=> ATP + L-Methionine + H2O (R00177, EC 2.5.1.6). Catalysed by S-adenosylmethionine synthetase: metK (RY075_19150).
* Nicotinamide => Nicotinate. Nicotinamide + H2O <=> Nicotinate + Ammonia (R01268, EC 3.5.1.19). Catalysed by nicotinamidase/pyrazinamidase: pncA (RY075_09275).
* Nicotinate => Nicotinate D-ribonucleotide. Nicotinate D-ribonucleotide + Diphosphate + ADP + Orthophosphate <=> Nicotinate + 5-Phospho-alpha-D-ribose 1-diphosphate + ATP + H2O + H+ (R01724, EC 6.3.4.21). Catalysed by nicotinate phosphoribosyltransferase: pncB (RY075_08035).
* Cob(I)alamin => Cobamide coenzyme. ATP + Cob(I)alamin <=> Triphosphate + Cobamide coenzyme (R01492, EC 2.5.1.17). Catalysed by cob(I)alamin adenosyltransferase: cobO.
* Pyridoxine <=> Pyridoxine phosphate. ATP + Pyridoxine <=> ADP + Pyridoxine phosphate (R01909, EC 2.7.1.35). Catalysed by pyridoxine kinase: pdxY, pdxK.
* L-Cysteine => [Enzyme]-S-sulfanylcysteine. [Enzyme]-cysteine + L-Cysteine <=> [Enzyme]-S-sulfanylcysteine + L-Alanine (R07460, EC 2.8.1.7). Catalysed by cysteine desulfurase: iscS (RY075_16835).
* 7,8-Dihydrobiopterin => Tetrahydrobiopterin. Tetrahydrobiopterin + NADP+ <=> 7,8-Dihydrobiopterin + NADPH + H+ (R11765, EC 1.5.1.3). Catalysed by dihydrofolate reductase: folA.

[Other genes on the map]
* folK (RY075_04525): 2-amino-4-hydroxy-6-hydroxymethyldihydropteridine diphosphokinase [K00950; EC 2.7.6.3]

The pathway described above: Biosynthesis of cofactors - Enterobacter sp. JJBC
KEGG pathway entj01240
Class: Pathway map

[Modules complete in this genome]
* Thiamine biosynthesis, prokaryotes, AIR (+ DXP/tyrosine) => TMP/TPP (M00127)
* Adenine ribonucleotide biosynthesis, IMP => ADP,ATP (M00049)
* Pyrimidine ribonucleotide biosynthesis, UMP => UDP/UTP,CDP/CTP (M00052)
* Menaquinone biosynthesis, chorismate (+ polyprenyl-PP) => menaquinol (M00116)
* Ubiquinone biosynthesis, prokaryotes, chorismate (+ polyprenyl-PP) => ubiquinol (M00117)
* Glutathione biosynthesis, glutamate => glutathione (M00118)
* Coenzyme A biosynthesis, pantothenate => CoA (M00120)
* Heme biosynthesis, plants and bacteria, glutamate => heme (M00121)
* Biotin biosynthesis, pimeloyl-ACP/CoA => biotin (M00123)
* Pyridoxal phosphate biosynthesis, erythrose-4P => pyridoxal-P (M00124)
* Pimeloyl-ACP biosynthesis, BioC-BioH pathway, malonyl-ACP => pimeloyl-ACP (M00572)
* Lipoic acid biosynthesis, plants and bacteria, octanoyl-ACP => dihydrolipoyl-E2/H (M00881)
